One subsystem of bin6_SPAdes_re-assembly_contigs.fa_assembly.RAST.mdl (vicru93/Community-scale-metabolic-modelling-in-AD), a genome-scale metabolic model of an organism or community that the file does not name: 12 reactions and 2 genes.
The model file names no subsystems; reactions are grouped by the subsystem or pathway that their identifiers have in BiGG, VMH, KEGG or MetaCyc, so a group may be only a fragment of its pathway.

- H+ [extracellular space] + Deoxyinosine [extracellular space] ⇌ H+ [cytosol] + Deoxyinosine [cytosol]. deoxyinosine transport in via proton symport (periplasm), encoded by bin6_SPAdes_re-assembly_contigs.fa_assembly.RAST.CDS.3069 and bin6_SPAdes_re-assembly_contigs.fa_assembly.RAST.CDS.3069_mRNA. MetaNetX MNXR97465.
- H+ [extracellular space] + Deoxyguanosine [extracellular space] ⇌ H+ [cytosol] + Deoxyguanosine [cytosol]. deoxyguanosine transport in via proton symport (periplasm), encoded by bin6_SPAdes_re-assembly_contigs.fa_assembly.RAST.CDS.3069 and bin6_SPAdes_re-assembly_contigs.fa_assembly.RAST.CDS.3069_mRNA. MetaNetX MNXR97325.
- Methanol [extracellular space] ⇌ Methanol [cytosol]. Methanol diffusion, no gene assigned. MetaNetX MNXR101464.
- CO2 [extracellular space] ⇌ CO2 [cytosol]. CO2 transporter via diffusion, no gene assigned. MetaNetX MNXR96810.
- H2S [cytosol] ⇌ H2S [extracellular space]. h2s transport (periplasm), no gene assigned. MetaNetX MNXR100494.
- Sulfite [cytosol] ⇌ Sulfite [extracellular space]. sulfite transport via diffusion (extracellular to periplasm), no gene assigned. MetaNetX MNXR104460.
- Glycine [extracellular space] + H+ [extracellular space] → Glycine [cytosol] + H+ [cytosol]. glycine transport in/out via proton symport (EC 2.A.3.1.-), no gene assigned. MetaNetX MNXR100368.
- Ca2+ [extracellular space] + H+ [cytosol] → Ca2+ [cytosol] + H+ [extracellular space]. calcium transport in/out via proton antiporter (EC 2.A.19.-.-), no gene assigned. MetaNetX MNXR96437.
- S-Adenosyl-L-methionine [extracellular space] + H+ [extracellular space] → S-Adenosyl-L-methionine [cytosol] + H+ [cytosol]. S-adenosylmethionine permease SAM3, no gene assigned. MetaNetX MNXR95810.
- H+ [extracellular space] + Thiamin [extracellular space] → Thiamin [cytosol] + H+ [cytosol]. Thiamine transporter, no gene assigned. MetaNetX MNXR138863.
- H+ [extracellular space] + 5-Aminolevulinate [extracellular space] → H+ [cytosol] + 5-Aminolevulinate [cytosol]. GABA-specific permease, no gene assigned. MetaNetX MNXR95061.
- 2-Oxoglutarate [extracellular space] + H+ [extracellular space] → 2-Oxoglutarate [cytosol] + H+ [cytosol]. Transport of a-ketoglutarate, extracellular (EC 2.A.1.6.-), no gene assigned. MetaNetX MNXR95661.

Subsystem: Transport, extracellular